One subsystem of halo_keggmodel_50 (Halo-GEM), a genome-scale metabolic model of an organism that the file does not name: 9 reactions and 12 genes.

reaction | equation | compartment | EC | gene rule | PMID
2,5-dioxopentanoate:NADP+ 5-oxidoreductase | H2O + NADP+ + 2,5-Dioxopentanoate <=> NADPH + 2-Oxoglutarate + H+ | system | 1.2.1.3, 1.2.1.26 | TD01GL002933 | -
UDP-glucose:NAD+ 6-oxidoreductase | H2O + 2 NAD+ + UDP-glucose <=> 2 NADH + 2 H+ + UDP-glucuronate | system | 1.1.1.22 | TD01GL002492 or TD01GL001868 | -
D-xylose:NAD+ 1-oxidoreductase | NAD+ + D-Xylose => NADH + H+ + D-Xylonolactone | system | 1.1.1.121, 1.1.1.175 | TD01GL002084 | -
D-Xylonolactone lactonohydrolase | H2O + D-Xylonolactone <=> D-Xylonate | system | 3.1.1.- | TD01GL002086 | -
D-Xylonate hydro-lyase | D-Xylonate <=> H2O + 2-Dehydro-3-deoxy-D-xylonate | system | 4.2.1.82 | TD01GL002089 | -
D-Ribulose-5-phosphate 3-epimerase | D-Ribulose 5-phosphate <=> D-Xylulose 5-phosphate | system | 5.1.3.1 | TD01GL001222 | -
ATP:D-xylulose 5-phosphotransferase | ATP + D-Xylulose <=> ADP + D-Xylulose 5-phosphate | system | 2.7.1.17 | TD01GL001034 | -
2-Dehydro-3-deoxy-D-gluconate:NAD+ 5-oxidoreductase | NAD+ + 2-Dehydro-3-deoxy-D-gluconate <=> NADH + H+ + (4S)-4,6-Dihydroxy-2,5-dioxohexanoate | system | 1.1.1.125, 1.1.1.127 | TD01GL000777 | -
2,5-dioxopentanoate:NAD+ 5-oxidoreductase | H2O + NAD+ + 2,5-Dioxopentanoate => NADH + 2-Oxoglutarate + H+ | system | 1.2.1.- | TD01GL003288 or TD01GL000866 or TD01GL003503 | -

Subsystem: Pentose and glucuronate interconversions